Terpenoid backbone biosynthesis in Octadecabacter arcticus 238
Subsystem of Path2Models BMID000000142459, a genome-scale metabolic model of Octadecabacter arcticus 238. It holds 16 reactions and 16 genes.
The model assigns no subsystems; reactions are grouped by the KEGG pathway of their KEGG reaction, so a group may be only a fragment of its pathway. Arrows are two-way because the pipeline did not curate directions.

reaction | equation | compartment | EC | gene rule | PMID
MNXR341_i: Acetyl-CoA:acetyl-CoA C-acetyltransferase | CoA + acetoacetyl-CoA(4-) <-> 2 acetyl-CoA(4-) | intracellular | 2.3.1.16, 2.3.1.9 | OA238_160p1440 or OA238_c00230 or OA238_c33060 or OA238_c37860 or OA238_c40960 or OA238_c42670 | -
MNXR1819_i: 1-Deoxy-D-xylulose-5-phosphate pyruvate-lyase (carboxylating) | H(+) + pyruvate + D-glyceraldehyde 3-phosphate <-> CO(2) + 1-deoxy-D-xylulose 5-phosphate(2-) | intracellular | 2.2.1.7 | OA238_c46980 | -
MNXR1818_i: 1-Deoxy-D-xylulose-5-phosphate isomeroreductase | H(+) + NADPH + 1-deoxy-D-xylulose 5-phosphate(2-) <-> 2-C-methyl-D-erythritol 4-phosphate(2-) + NADP(+) | intracellular | 1.1.1.267 | OA238_c21640 | -
MNXR3483_i: CTP: 2-C-Methyl-D-erythritol 4-phosphate cytidylyltransferase | H(+) + diphosphate(3-) + 4-CDP-2-C-methyl-D-erythritol(2-) <-> H(+) + 2-C-methyl-D-erythritol 4-phosphate(2-) + CTP(3-) | intracellular | 2.7.7.60 | OA238_c19160 | -
MNXR57608_i: dimethyallyl diphosphate:NADP+ oxidoreductase | Dimethylallyl diphosphate + H2O + NADP(+) <-> H(+) + NADPH + 1-hydroxy-2-methyl-2-(E)-butenyl 4-diphosphate | intracellular | 1.17.1.2 | OA238_c02070 | -
MNXR57061_i: (E)-4-hydroxy-3-methylbut-2-en-1-yl-diphosphate:oxidized ferredoxin oxidoreductase (hydrating) | H(+) + 2-C-methyl-D-erythritol 2,4-cyclic diphosphate(2-) + 2 reduced ferredoxin <-> 2 oxidized ferredoxin + H2O + 1-hydroxy-2-methyl-2-(E)-butenyl 4-diphosphate | intracellular | 1.17.7.1 | OA238_c11420 | -
MNXR55241_i: R08210 | Dimethylallyl diphosphate + H2O + NAD(+) <-> H(+) + NADH(2-) + 1-hydroxy-2-methyl-2-(E)-butenyl 4-diphosphate | intracellular | 1.17.1.2 | OA238_c02070 | -
MNXR57060_i: isopentenyl-diphosphate:NAD(P)+ oxidoreductase | H2O + NADP(+) + Isopentenyl diphosphate <-> H(+) + NADPH + 1-hydroxy-2-methyl-2-(E)-butenyl 4-diphosphate | intracellular | 1.17.1.2 | OA238_c02070 | -
MNXR55660_i: isopentenyl-diphosphate:NAD+ oxidoreductase | H2O + NAD(+) + Isopentenyl diphosphate <-> H(+) + NADH(2-) + 1-hydroxy-2-methyl-2-(E)-butenyl 4-diphosphate | intracellular | 1.17.1.2 | OA238_c02070 | -
MNXR1102_i: ATP:4-(Cytidine 5'-diphospho)-2-C-methyl-D-erythritol 2-phosphotransferase | H(+) + 4-CDP-2-C-methyl-D-erythritol 2-phosphate + ADP <-> 4-CDP-2-C-methyl-D-erythritol(2-) + ATP | intracellular | 2.7.1.148 | OA238_c37810 | -
MNXR3474_i: 2-Phospho-4-(cytidine 5'-diphospho)-2-C-methyl-D-erythritol CMP-lyase (cyclizing) | 4-CDP-2-C-methyl-D-erythritol 2-phosphate <-> 2-C-methyl-D-erythritol 2,4-cyclic diphosphate(2-) + CMP | intracellular | 4.6.1.12 | OA238_c19160 | -
MNXR55657_i: Isopentenyl-diphosphate delta3-delta2-isomerase | Dimethylallyl diphosphate <-> Isopentenyl diphosphate | intracellular | 5.3.3.2 | OA238_c48510 | -
MNXR55238_i: GPPSYN-RXN | Dimethylallyl diphosphate + Isopentenyl diphosphate <-> Geranyl diphosphate + diphosphate(3-) | intracellular | 2.5.1.1, 2.5.1.10, 2.5.1.29 | OA238_c46970 | -
MNXR55607_i: Geranyl-diphosphate:isopentenyl-diphosphate geranyltrans-transferase | Geranyl diphosphate + Isopentenyl diphosphate <-> diphosphate(3-) + Farnesyl diphosphate | intracellular | 2.5.1.1, 2.5.1.10, 2.5.1.29 | OA238_c46970 | -
MNXR55990_i: (2E,6E)-farnesyl-diphosphate:isopentenyl-diphosphate cistransferase (adding 8 isopentenyl units) | Farnesyl diphosphate + 8 Isopentenyl diphosphate <-> 8 diphosphate(3-) + Undecaprenyl diphosphate | intracellular | 2.5.1.31 | OA238_c21660 | -
MNXR55805_i: (2E,6E)-farnesyl-diphosphate:isopentenyl-diphosphate farnesyltranstransferase (adding 5 isopentenyl units) | Farnesyl diphosphate + 5 Isopentenyl diphosphate <-> 5 diphosphate(3-) + all-trans-Octaprenyl diphosphate | intracellular | 2.5.1.90 | OA238_c37820 | -

Genes: OA238_160p1440, OA238_c00230, OA238_c33060, OA238_c37860, OA238_c40960, OA238_c42670, OA238_c46980, OA238_c21640, OA238_c19160, OA238_c37810, OA238_c11420, OA238_c02070, OA238_c48510, OA238_c46970, OA238_c21660, OA238_c37820